One subsystem of Lactobacillus taiwanensis strain 103q (Tjmoutinho/Lactobacillus), a genome-scale metabolic model of Lactobacillus taiwanensis: 95 reactions and 64 genes.
The model file names no subsystems; reactions are grouped by the subsystem or pathway that their identifiers have in BiGG, VMH, KEGG or MetaCyc, so a group may be only a fragment of its pathway.

1. hydrogenase (ubiquinone-8: 2 protons), EC 1.18.99.1
   2 H+ [cytosol] + H2 [cytosol] + Ubiquinone-8 [cytosol] -> 2 H+ [extracellular] + Ubiquinol-8 [cytosol]
   Genes: 508451_._25_._peg_._306

2. L-methionine R-oxide transport via ABC system
   H2O [cytosol] + ATP [cytosol] + L-methionine R-oxide [extracellular] -> ADP [cytosol] + Phosphate [cytosol] + H+ [cytosol] + L-methionine R-oxide [cytosol]
   Genes: 508451_._25_._peg_._1810 and 508451_._25_._peg_._1812

3. Lead (Pb+2) ABC transporter
   H2O [cytosol] + ATP [cytosol] + Pb [cytosol] -> ADP [cytosol] + Phosphate [cytosol] + H+ [cytosol] + Pb [extracellular]
   Genes: 508451_._25_._peg_._273

4. glycine transport in/out via proton symport, EC 2.A.3.1.-
   Glycine [extracellular] + H+ [extracellular] <-> Glycine [cytosol] + H+ [cytosol]
   Genes: 508451_._25_._peg_._131 or 508451_._25_._peg_._818

5. oligopeptide-transporting ATPase, EC 3.6.3.23, 3.A.1.5.-
   H2O [cytosol] + ATP [cytosol] + L-alanylglycine [extracellular] -> ADP [cytosol] + Phosphate [cytosol] + H+ [cytosol] + L-alanylglycine [cytosol]
   Genes: (508451_._25_._peg_._1265 or 508451_._25_._peg_._557) or (508451_._25_._peg_._1267 or 508451_._25_._peg_._555) or (508451_._25_._peg_._1264 or 508451_._25_._peg_._556) or (508451_._25_._peg_._1218 or 508451_._25_._peg_._1268 or 508451_._25_._peg_._1482 or 508451_._25_._peg_._1875 or 508451_._25_._peg_._553 or 508451_._25_._peg_._632)

6. Dipeptide transport via ABC system (ala-thr), EC 3.A.1.5.-
   H2O [cytosol] + ATP [cytosol] + ala-L-Thr-L [extracellular] -> ADP [cytosol] + Phosphate [cytosol] + H+ [cytosol] + ala-L-Thr-L [cytosol]
   Genes: (508451_._25_._peg_._1265 or 508451_._25_._peg_._557) or (508451_._25_._peg_._1267 or 508451_._25_._peg_._555) or (508451_._25_._peg_._1264 or 508451_._25_._peg_._556) or (508451_._25_._peg_._1218 or 508451_._25_._peg_._1268 or 508451_._25_._peg_._1482 or 508451_._25_._peg_._1875 or 508451_._25_._peg_._553 or 508451_._25_._peg_._632)

7. Dipeptide transport via ABC system (ala-glu), EC 3.A.1.5.-
   H2O [cytosol] + ATP [cytosol] + ala-L-glu-L [extracellular] -> ADP [cytosol] + Phosphate [cytosol] + H+ [cytosol] + ala-L-glu-L [cytosol]
   Genes: (508451_._25_._peg_._1265 or 508451_._25_._peg_._557) or (508451_._25_._peg_._1267 or 508451_._25_._peg_._555) or (508451_._25_._peg_._1264 or 508451_._25_._peg_._556) or (508451_._25_._peg_._1218 or 508451_._25_._peg_._1268 or 508451_._25_._peg_._1482 or 508451_._25_._peg_._1875 or 508451_._25_._peg_._553 or 508451_._25_._peg_._632)

8. salicin transport via PEP:Pyr PTS
   Phosphoenolpyruvate [cytosol] + Salicin [extracellular] <-> Pyruvate [cytosol] + Salicin-6P [cytosol]
   Genes: 508451_._25_._peg_._926

9. D-glucosamine transport via PEP:Pyr PTS
   Phosphoenolpyruvate [cytosol] + GLUM [extracellular] <-> Pyruvate [cytosol] + D-Glucosamine phosphate [cytosol]
   Genes: 508451_._25_._peg_._926

10. D-fructose transport via PEP:Pyr PTS
   Phosphoenolpyruvate [cytosol] + D-Fructose [extracellular] <-> Pyruvate [cytosol] + D-fructose-1-phosphate [cytosol]
   Genes: 508451_._25_._peg_._1722 and 508451_._25_._peg_._1722 and 508451_._25_._peg_._1722 and 508451_._25_._peg_._926

11. mannitol transport via PEP:Pyr PTS
   Phosphoenolpyruvate [cytosol] + D-Mannitol [extracellular] <-> Pyruvate [cytosol] + D-mannitol-1-phosphate [cytosol]
   Genes: 508451_._25_._peg_._926

12. maltose transport via PEP:Pyr PTS
   Phosphoenolpyruvate [cytosol] + Maltose [extracellular] <-> Pyruvate [cytosol] + maltose-6-phosphate [cytosol]
   Genes: 508451_._25_._peg_._926

13. sucrose transport via PEP:Pyr PTS
   Phosphoenolpyruvate [cytosol] + Sucrose [extracellular] <-> Pyruvate [cytosol] + 6-Phosphosucrose [cytosol]
   Genes: 508451_._25_._peg_._1772 and 508451_._25_._peg_._1772 and 508451_._25_._peg_._926

14. Galactitol transport via PEP:Pyr PTS
   Phosphoenolpyruvate [cytosol] + Dulcose [extracellular] <-> Pyruvate [cytosol] + Galactitol 1-phosphate [cytosol]
   Genes: 508451_._25_._peg_._926

15. N-Acetyl-D-glucosamine transport via PEP:Pyr PTS
   Phosphoenolpyruvate [cytosol] + N-Acetyl-D-glucosamine [extracellular] <-> Pyruvate [cytosol] + N-Acetyl-D-glucosamine 6-phosphate [cytosol]
   Genes: 508451_._25_._peg_._926

16. arbutin transport via PEP:Pyr PTS
   Phosphoenolpyruvate [cytosol] + Ursin [extracellular] <-> Pyruvate [cytosol] + Arbutin-6P [cytosol]
   Genes: 508451_._25_._peg_._926

17. Lactose transport via PEP:Pyr PTS
   Phosphoenolpyruvate [cytosol] + LACT [extracellular] <-> Pyruvate [cytosol] + Lactose-6-phosphate [cytosol]
   Genes: 508451_._25_._peg_._1290 or 508451_._25_._peg_._1290

18. D-sorbitol transport via PEP:Pyr PTS
   Phosphoenolpyruvate [cytosol] + Sorbitol [extracellular] <-> Pyruvate [cytosol] + Sorbitol 6-phosphate [cytosol]
   Genes: 508451_._25_._peg_._926

19. D-mannose transport via PEP:Pyr PTS
   Phosphoenolpyruvate [cytosol] + D-Mannose [extracellular] <-> Pyruvate [cytosol] + D-mannose-6-phosphate [cytosol]
   Genes: 508451_._25_._peg_._1791 or (508451_._25_._peg_._1792 and 508451_._25_._peg_._1793 and 508451_._25_._peg_._1793 and 508451_._25_._peg_._926)

20. D-glucose transport via PEP:Pyr PTS
   D-Glucose [extracellular] + Phosphoenolpyruvate [cytosol] <-> Pyruvate [cytosol] + D-glucose-6-phosphate [cytosol]
   Genes: 508451_._25_._peg_._926

21. trehalose transport via PEP:Pyr PTS
   Phosphoenolpyruvate [cytosol] + TRHL [extracellular] <-> Pyruvate [cytosol] + Trehalose 6-phosphate [cytosol]
   Genes: 508451_._25_._peg_._1956 and 508451_._25_._peg_._1956 and 508451_._25_._peg_._926

22. cellobiose transport via PEP:Pyr PTS
   Phosphoenolpyruvate [cytosol] + CELB [extracellular] <-> Pyruvate [cytosol] + cellobiose 6-phoshate [cytosol]
   Genes: ((508451_._25_._peg_._1131 or 508451_._25_._peg_._566 or 508451_._25_._peg_._574 or 508451_._25_._peg_._575) and 508451_._25_._peg_._571) or 508451_._25_._peg_._573

23. Cadmium-translocating P-type ATPase, EC 3.6.3.3, 3.6.3.46, 3.A.3.-.-
   H2O [cytosol] + ATP [cytosol] + Cd2+ [cytosol] -> ADP [cytosol] + Phosphate [cytosol] + H+ [cytosol] + Cd2+ [extracellular]
   Genes: 508451_._25_._peg_._273

24. ATP phosphohydrolase (glycerol-3-phosphate-importing), EC 3.6.3.20, 7.6.2.j
   H2O [cytosol] + ATP [cytosol] + Glycerol-3-phosphate [extracellular] -> ADP [cytosol] + Phosphate [cytosol] + H+ [cytosol] + Glycerol-3-phosphate [cytosol]
   Genes: 508451_._25_._peg_._1508

25. H2Ot5
   H2O [cytosol] -> H2O [extracellular]

26. oligopeptide-transporting ATPase, EC 3.6.3.23, 3.A.1.5.-
   H2O [cytosol] + ATP [cytosol] + Cys-Gly [extracellular] -> ADP [cytosol] + Phosphate [cytosol] + H+ [cytosol] + Cys-Gly [cytosol]
   Genes: (508451_._25_._peg_._1265 or 508451_._25_._peg_._557) or (508451_._25_._peg_._1267 or 508451_._25_._peg_._555) or (508451_._25_._peg_._1264 or 508451_._25_._peg_._556) or (508451_._25_._peg_._1218 or 508451_._25_._peg_._1268 or 508451_._25_._peg_._1482 or 508451_._25_._peg_._1875 or 508451_._25_._peg_._553 or 508451_._25_._peg_._632)

27. arginine/ornithine antiporter
   L-Arginine [extracellular] + Ornithine [cytosol] <-> L-Arginine [cytosol] + Ornithine [extracellular]
   Genes: 508451_._25_._peg_._1112 or 508451_._25_._peg_._1975

28. oligopeptide-transporting ATPase, EC 3.6.3.23, 3.A.1.5.-
   H2O [cytosol] + ATP [cytosol] + Gly-Met [extracellular] -> ADP [cytosol] + Phosphate [cytosol] + H+ [cytosol] + Gly-Met [cytosol]
   Genes: (508451_._25_._peg_._1265 or 508451_._25_._peg_._557) or (508451_._25_._peg_._1267 or 508451_._25_._peg_._555) or (508451_._25_._peg_._1264 or 508451_._25_._peg_._556) or (508451_._25_._peg_._1218 or 508451_._25_._peg_._1268 or 508451_._25_._peg_._1482 or 508451_._25_._peg_._1875 or 508451_._25_._peg_._553 or 508451_._25_._peg_._632)

29. phosphate-transporting ATPase, EC 3.6.3.27, 3.A.1.7.-, 7.3.2.1
   H2O [cytosol] + ATP [cytosol] + Phosphate [extracellular] <-> ADP [cytosol] + 2 Phosphate [cytosol] + H+ [cytosol]
   Genes: (508451_._25_._peg_._1109 or 508451_._25_._peg_._1110) and 508451_._25_._peg_._1106 and 508451_._25_._peg_._1107 and 508451_._25_._peg_._1108

30. nonpolar-amino-acid-transporting ATPase, EC 3.6.3.22
   H2O [cytosol] + ATP [cytosol] + L-Methionine [extracellular] -> ADP [cytosol] + Phosphate [cytosol] + L-Methionine [cytosol] + H+ [cytosol]
   Genes: 508451_._25_._peg_._1810 and 508451_._25_._peg_._1812

31. cytochrome oxidase bo3 (ubiquinol-8: 2.5 protons)
   0.5 O2 [cytosol] + 2.5 H+ [cytosol] + Ubiquinol-8 [cytosol] -> H2O [cytosol] + 2.5 H+ [extracellular] + Ubiquinone-8 [cytosol]
   Genes: 508451_._25_._peg_._305 and 508451_._25_._peg_._306

32. zinc transport via ABC system, EC 3.A.1.15.-, 7.2.2.s
   H2O [cytosol] + ATP [cytosol] + Zn2+ [extracellular] -> ADP [cytosol] + Phosphate [cytosol] + Zn2+ [cytosol] + H+ [cytosol]
   Genes: 508451_._25_._peg_._1718

33. oligopeptide-transporting ATPase, EC 3.6.3.23, 3.A.1.5.-
   H2O [cytosol] + ATP [cytosol] + ala-L-asp-L [extracellular] -> ADP [cytosol] + Phosphate [cytosol] + H+ [cytosol] + ala-L-asp-L [cytosol]
   Genes: (508451_._25_._peg_._1265 or 508451_._25_._peg_._557) or (508451_._25_._peg_._1267 or 508451_._25_._peg_._555) or (508451_._25_._peg_._1264 or 508451_._25_._peg_._556) or (508451_._25_._peg_._1218 or 508451_._25_._peg_._1268 or 508451_._25_._peg_._1482 or 508451_._25_._peg_._1875 or 508451_._25_._peg_._553 or 508451_._25_._peg_._632)

34. Gly-Phe ABC transporters, EC 3.A.1.5.-
   H2O [cytosol] + ATP [cytosol] + Gly-Phe [extracellular] -> ADP [cytosol] + Phosphate [cytosol] + H+ [cytosol] + Gly-Phe [cytosol]
   Genes: (508451_._25_._peg_._1265 or 508451_._25_._peg_._557) or (508451_._25_._peg_._1267 or 508451_._25_._peg_._555) or (508451_._25_._peg_._1264 or 508451_._25_._peg_._556) or (508451_._25_._peg_._1218 or 508451_._25_._peg_._1268 or 508451_._25_._peg_._1482 or 508451_._25_._peg_._1875 or 508451_._25_._peg_._553 or 508451_._25_._peg_._632)

35. D-serine transport via proton symport, EC 2.A.3.1.-
   H+ [extracellular] + D-Serine [extracellular] <-> H+ [cytosol] + D-Serine [cytosol]
   Genes: 508451_._25_._peg_._131 or 508451_._25_._peg_._818

36. SERt2, EC 2.A.42.-.-
   L-Serine [extracellular] + H+ [extracellular] <-> L-Serine [cytosol] + H+ [cytosol]
   Genes: 508451_._25_._peg_._131 or 508451_._25_._peg_._818

37. D-methionine transport via ABC system, EC 7.4.2.j
   H2O [cytosol] + ATP [cytosol] + D-Methionine [extracellular] -> ADP [cytosol] + Phosphate [cytosol] + H+ [cytosol] + D-Methionine [cytosol]
   Genes: 508451_._25_._peg_._1810 and 508451_._25_._peg_._1812

38. Butyro-betaine ABC transport
   H2O [cytosol] + ATP [cytosol] + Butyro-betaine [extracellular] -> ADP [cytosol] + Phosphate [cytosol] + H+ [cytosol] + Butyro-betaine [cytosol]
   Genes: 508451_._25_._peg_._1139 and 508451_._25_._peg_._1140 and 508451_._25_._peg_._1140

39. Gly-Cys ABC transporters, EC 3.A.1.5.-
   H2O [cytosol] + ATP [cytosol] + Gly-Cys [extracellular] -> ADP [cytosol] + Phosphate [cytosol] + H+ [cytosol] + Gly-Cys [cytosol]
   Genes: (508451_._25_._peg_._1265 or 508451_._25_._peg_._557) or (508451_._25_._peg_._1267 or 508451_._25_._peg_._555) or (508451_._25_._peg_._1264 or 508451_._25_._peg_._556) or (508451_._25_._peg_._1218 or 508451_._25_._peg_._1268 or 508451_._25_._peg_._1482 or 508451_._25_._peg_._1875 or 508451_._25_._peg_._553 or 508451_._25_._peg_._632)

40. Xanthine ion-coupled transport, EC 2.A.40.-.-
   H+ [extracellular] + XAN [extracellular] <-> H+ [cytosol] + XAN [cytosol]
   Genes: 508451_._25_._peg_._616

41. NADH dehydrogenase (ubiquinone-8 & 3.5 protons), EC 1.6.5.3
   NADH [cytosol] + 4.5 H+ [cytosol] + Ubiquinone-8 [cytosol] <-> NAD [cytosol] + 3.5 H+ [extracellular] + Ubiquinol-8 [cytosol]
   Genes: 508451_._25_._peg_._1026 or 508451_._25_._peg_._1085 or 508451_._25_._peg_._1087 or 508451_._25_._peg_._1088 or 508451_._25_._peg_._1274 or 508451_._25_._peg_._1339 or 508451_._25_._peg_._1471 or 508451_._25_._peg_._1474

42. oligopeptide-transporting ATPase, EC 3.6.3.23, 3.A.1.5.-
   H2O [cytosol] + ATP [cytosol] + Gly-Gln [extracellular] -> ADP [cytosol] + Phosphate [cytosol] + H+ [cytosol] + Gly-Gln [cytosol]
   Genes: (508451_._25_._peg_._1265 or 508451_._25_._peg_._557) or (508451_._25_._peg_._1267 or 508451_._25_._peg_._555) or (508451_._25_._peg_._1264 or 508451_._25_._peg_._556) or (508451_._25_._peg_._1218 or 508451_._25_._peg_._1268 or 508451_._25_._peg_._1482 or 508451_._25_._peg_._1875 or 508451_._25_._peg_._553 or 508451_._25_._peg_._632)

43. riboflavin transport in via proton symport
   H+ [extracellular] + Riboflavin [extracellular] <-> H+ [cytosol] + Riboflavin [cytosol]
   Genes: 508451_._25_._peg_._1352

44. D-alanine transport via proton symport, EC 2.A.3.1.-
   H+ [extracellular] + D-Alanine [extracellular] <-> H+ [cytosol] + D-Alanine [cytosol]
   Genes: (508451_._25_._peg_._131 or 508451_._25_._peg_._818) or (508451_._25_._peg_._131 or 508451_._25_._peg_._818)

45. Glycine betaine transport via ABC system, EC 3.A.1.12.-
   H2O [cytosol] + ATP [cytosol] + BET [extracellular] -> ADP [cytosol] + Phosphate [cytosol] + H+ [cytosol] + BET [cytosol]
   Genes: (508451_._25_._peg_._1139 and 508451_._25_._peg_._1140 and 508451_._25_._peg_._1140) or 508451_._25_._peg_._1139

46. Gly-Try ABC transporters, EC 3.A.1.5.-
   H2O [cytosol] + ATP [cytosol] + Gly-Tyr [extracellular] -> ADP [cytosol] + Phosphate [cytosol] + H+ [cytosol] + Gly-Tyr [cytosol]
   Genes: (508451_._25_._peg_._1265 or 508451_._25_._peg_._557) or (508451_._25_._peg_._1267 or 508451_._25_._peg_._555) or (508451_._25_._peg_._1264 or 508451_._25_._peg_._556) or (508451_._25_._peg_._1218 or 508451_._25_._peg_._1268 or 508451_._25_._peg_._1482 or 508451_._25_._peg_._1875 or 508451_._25_._peg_._553 or 508451_._25_._peg_._632)

47. ATP phosphohydrolase (ferric-ion-transporting), EC 3.6.3.30, 7.2.2.e
   H2O [cytosol] + ATP [cytosol] + fe3 [extracellular] -> ADP [cytosol] + Phosphate [cytosol] + H+ [cytosol] + fe3 [cytosol]

48. Proton sodium antiport
   H+ [cytosol] + Na+ [extracellular] <-> H+ [extracellular] + Na+ [cytosol]
   Genes: 508451_._25_._peg_._327 or 508451_._25_._peg_._327

49. cobalt transport in/out via permease (no H+)
   Co2+ [cytosol] <-> Co2+ [extracellular]
   Genes: 508451_._25_._peg_._237

50. arsenobetaine transport in via ABC system
   H2O [cytosol] + ATP [cytosol] + ARSENOBETAINE [extracellular] -> ADP [cytosol] + Phosphate [cytosol] + H+ [cytosol] + ARSENOBETAINE [cytosol]
   Genes: 508451_._25_._peg_._1139 and 508451_._25_._peg_._1140 and 508451_._25_._peg_._1140

51. L-methionine S-oxide transport via ABC system
   H2O [cytosol] + ATP [cytosol] + L-Methionine S-oxide [extracellular] -> ADP [cytosol] + Phosphate [cytosol] + H+ [cytosol] + L-Methionine S-oxide [cytosol]
   Genes: 508451_._25_._peg_._1810 and 508451_._25_._peg_._1812

52. chlorideion transport out via diffusion
   Cl- [cytosol] <-> Cl- [extracellular]
   Genes: 508451_._25_._peg_._474

53. Mercury (Hg+2) ABC transporter
   H2O [cytosol] + ATP [cytosol] + Hg2+ [cytosol] -> ADP [cytosol] + Phosphate [cytosol] + H+ [cytosol] + Hg2+ [extracellular]
   Genes: 508451_._25_._peg_._273

54. oligopeptide-transporting ATPase, EC 3.6.3.23, 3.A.1.5.-
   H2O [cytosol] + ATP [cytosol] + Ala-Leu [extracellular] -> ADP [cytosol] + Phosphate [cytosol] + H+ [cytosol] + Ala-Leu [cytosol]
   Genes: (508451_._25_._peg_._1265 or 508451_._25_._peg_._557) or (508451_._25_._peg_._1267 or 508451_._25_._peg_._555) or (508451_._25_._peg_._1264 or 508451_._25_._peg_._556) or (508451_._25_._peg_._1218 or 508451_._25_._peg_._1268 or 508451_._25_._peg_._1482 or 508451_._25_._peg_._1875 or 508451_._25_._peg_._553 or 508451_._25_._peg_._632)

55. oligopeptide-transporting ATPase, EC 3.6.3.23
   H2O [cytosol] + ATP [cytosol] + gly-asp-L [extracellular] -> ADP [cytosol] + Phosphate [cytosol] + H+ [cytosol] + gly-asp-L [cytosol]
   Genes: (508451_._25_._peg_._1265 or 508451_._25_._peg_._557) or (508451_._25_._peg_._1267 or 508451_._25_._peg_._555) or (508451_._25_._peg_._1264 or 508451_._25_._peg_._556) or (508451_._25_._peg_._1218 or 508451_._25_._peg_._1268 or 508451_._25_._peg_._1482 or 508451_._25_._peg_._1875 or 508451_._25_._peg_._553 or 508451_._25_._peg_._632)

56. cytochrome oxidase bd (menaquinol-8: 2 protons)
   0.5 O2 [cytosol] + 2 H+ [cytosol] + Menaquinol 8 [cytosol] -> H2O [cytosol] + 2 H+ [extracellular] + Menaquinone 8 [cytosol]
   Genes: 508451_._25_._peg_._306 or 508451_._25_._peg_._305

57. Hypoxanthine ion-coupled transport
   H+ [extracellular] + HYXN [extracellular] <-> H+ [cytosol] + HYXN [cytosol]
   Genes: 508451_._25_._peg_._285 or 508451_._25_._peg_._286 or 508451_._25_._peg_._289

58. Crotono-betaine ABC transport
   H2O [cytosol] + ATP [cytosol] + crotonobetaine [extracellular] -> ADP [cytosol] + Phosphate [cytosol] + H+ [cytosol] + crotonobetaine [cytosol]
   Genes: 508451_._25_._peg_._1139 and 508451_._25_._peg_._1140 and 508451_._25_._peg_._1140

59. Dipeptide transport via ABC system (gly-pro-L), EC 3.A.1.5.-
   H2O [cytosol] + ATP [cytosol] + gly-pro-L [extracellular] -> ADP [cytosol] + Phosphate [cytosol] + H+ [cytosol] + gly-pro-L [cytosol]
   Genes: (508451_._25_._peg_._1265 or 508451_._25_._peg_._557) or (508451_._25_._peg_._1267 or 508451_._25_._peg_._555) or (508451_._25_._peg_._1264 or 508451_._25_._peg_._556) or (508451_._25_._peg_._1218 or 508451_._25_._peg_._1268 or 508451_._25_._peg_._1482 or 508451_._25_._peg_._1875 or 508451_._25_._peg_._553 or 508451_._25_._peg_._632)

60. Gly-Leu ABC transporters, EC 3.A.1.5.-
   H2O [cytosol] + ATP [cytosol] + Gly-Leu [extracellular] -> ADP [cytosol] + Phosphate [cytosol] + H+ [cytosol] + Gly-Leu [cytosol]
   Genes: (508451_._25_._peg_._1265 or 508451_._25_._peg_._557) or (508451_._25_._peg_._1267 or 508451_._25_._peg_._555) or (508451_._25_._peg_._1264 or 508451_._25_._peg_._556) or (508451_._25_._peg_._1218 or 508451_._25_._peg_._1268 or 508451_._25_._peg_._1482 or 508451_._25_._peg_._1875 or 508451_._25_._peg_._553 or 508451_._25_._peg_._632)

61. O2 transport via diffusion
   O2 [extracellular] <-> O2 [cytosol]

62. Dipeptide transport via ABC system (gly-glu)
   H2O [cytosol] + ATP [cytosol] + gly-glu-L [extracellular] -> ADP [cytosol] + Phosphate [cytosol] + H+ [cytosol] + gly-glu-L [cytosol]
   Genes: (508451_._25_._peg_._1265 or 508451_._25_._peg_._557) or (508451_._25_._peg_._1267 or 508451_._25_._peg_._555) or (508451_._25_._peg_._1264 or 508451_._25_._peg_._556) or (508451_._25_._peg_._1218 or 508451_._25_._peg_._1268 or 508451_._25_._peg_._1482 or 508451_._25_._peg_._1875 or 508451_._25_._peg_._553 or 508451_._25_._peg_._632)

63. oligopeptide-transporting ATPase, EC 3.6.3.23, 3.A.1.5.-
   H2O [cytosol] + ATP [cytosol] + Ala-Gln [extracellular] -> ADP [cytosol] + Phosphate [cytosol] + H+ [cytosol] + Ala-Gln [cytosol]
   Genes: (508451_._25_._peg_._1265 or 508451_._25_._peg_._557) or (508451_._25_._peg_._1267 or 508451_._25_._peg_._555) or (508451_._25_._peg_._1264 or 508451_._25_._peg_._556) or (508451_._25_._peg_._1218 or 508451_._25_._peg_._1268 or 508451_._25_._peg_._1482 or 508451_._25_._peg_._1875 or 508451_._25_._peg_._553 or 508451_._25_._peg_._632)

64. Uracil permease, EC 2.A.40.-.-
   H+ [extracellular] + Uracil [extracellular] <-> H+ [cytosol] + Uracil [cytosol]
   Genes: 508451_._25_._peg_._492

65. Dipeptide transport via ABC system (met-ala), EC 3.A.1.5.-
   H2O [cytosol] + ATP [cytosol] + met-L-ala-L [extracellular] -> ADP [cytosol] + Phosphate [cytosol] + H+ [cytosol] + met-L-ala-L [cytosol]
   Genes: (508451_._25_._peg_._1265 or 508451_._25_._peg_._557) or (508451_._25_._peg_._1267 or 508451_._25_._peg_._555) or (508451_._25_._peg_._1264 or 508451_._25_._peg_._556) or (508451_._25_._peg_._1218 or 508451_._25_._peg_._1268 or 508451_._25_._peg_._1482 or 508451_._25_._peg_._1875 or 508451_._25_._peg_._553 or 508451_._25_._peg_._632)

66. Dipeptide transport via ABC system (gly-asn), EC 3.A.1.5.-
   H2O [cytosol] + ATP [cytosol] + gly-asn-L [extracellular] -> ADP [cytosol] + Phosphate [cytosol] + H+ [cytosol] + gly-asn-L [cytosol]
   Genes: (508451_._25_._peg_._1265 or 508451_._25_._peg_._557) or (508451_._25_._peg_._1267 or 508451_._25_._peg_._555) or (508451_._25_._peg_._1264 or 508451_._25_._peg_._556) or (508451_._25_._peg_._1218 or 508451_._25_._peg_._1268 or 508451_._25_._peg_._1482 or 508451_._25_._peg_._1875 or 508451_._25_._peg_._553 or 508451_._25_._peg_._632)

67. Potassium uptake, EC 1.A.1.-.-
   K+ [extracellular] <-> K+ [cytosol]
   Genes: 508451_._25_._peg_._1679

68. oligopeptide-transporting ATPase, EC 3.6.3.23, 3.A.1.5.-
   H2O [cytosol] + ATP [cytosol] + Ala-His [extracellular] -> ADP [cytosol] + Phosphate [cytosol] + H+ [cytosol] + Ala-His [cytosol]
   Genes: (508451_._25_._peg_._1265 or 508451_._25_._peg_._557) or (508451_._25_._peg_._1267 or 508451_._25_._peg_._555) or (508451_._25_._peg_._1264 or 508451_._25_._peg_._556) or (508451_._25_._peg_._1218 or 508451_._25_._peg_._1268 or 508451_._25_._peg_._1482 or 508451_._25_._peg_._1875 or 508451_._25_._peg_._553 or 508451_._25_._peg_._632)

69. thiamine transport via ABC system, EC 7.6.2.p
   H2O [cytosol] + ATP [cytosol] + Thiamin [extracellular] -> ADP [cytosol] + Phosphate [cytosol] + H+ [cytosol] + Thiamin [cytosol]
   Genes: 508451_._25_._peg_._166 and 508451_._25_._peg_._167

70. CO2 transporter via diffusion
   CO2 [extracellular] <-> CO2 [cytosol]

71. spermidine transport via ABC system, EC 3.6.3.31
   H2O [cytosol] + ATP [cytosol] + Spermidine [extracellular] -> ADP [cytosol] + Phosphate [cytosol] + H+ [cytosol] + Spermidine [cytosol]

72. NADH dehydrogenase (demethylmenaquinone-8 & 2.8 protons), EC 1.6.5.3
   NAD [cytosol] + 2.8 H+ [extracellular] + 2-Demethylmenaquinol 8 [cytosol] -> NADH [cytosol] + 3.8 H+ [cytosol] + 2-Demethylmenaquinone 8 [cytosol]

73. L-lysine reversible transport via proton symport
   L-Lysine [extracellular] + H+ [extracellular] -> L-Lysine [cytosol] + H+ [cytosol]

74. Octadecanoate transport via proton symport
   H+ [extracellular] + ocdca [extracellular] -> H+ [cytosol] + ocdca [cytosol]

75. Guanosine ion-coupled transport
   H+ [extracellular] + Guanosine [extracellular] -> H+ [cytosol] + Guanosine [cytosol]

76. Heme transport via ABC system
   H2O [cytosol] + ATP [cytosol] + Heme [extracellular] -> ADP [cytosol] + Phosphate [cytosol] + Heme [cytosol] + H+ [cytosol]

77. manganese transport in via proton symport, EC 2.A.55.-.-
   Mn2+ [extracellular] + H+ [extracellular] -> Mn2+ [cytosol] + H+ [cytosol]

78. calcium transport in/out via proton antiporter, EC 2.A.19.-.-
   Ca2+ [extracellular] + H+ [cytosol] -> Ca2+ [cytosol] + H+ [extracellular]

79. CoA transporter
   CoA [extracellular] -> CoA [cytosol]

80. NADP transporter
   NADP [extracellular] -> NADP [cytosol]

81. Menaquinone transport
   Menaquinone 7 [extracellular] -> Menaquinone 7 [cytosol]

82. M-diaminopimelic acid ABC transport, EC 7.4.2.-
   H2O [cytosol] + ATP [cytosol] + meso-2,6-Diaminopimelate [extracellular] -> ADP [cytosol] + Phosphate [cytosol] + H+ [cytosol] + meso-2,6-Diaminopimelate [cytosol]

83. L-valine transport in via proton symport
   H+ [extracellular] + L-Valine [extracellular] -> H+ [cytosol] + L-Valine [cytosol]

84. Transport of putrescine, extracellular
   H+ [extracellular] + Putrescine [extracellular] -> H+ [cytosol] + Putrescine [cytosol]

85. ADNt2r
   H+ [extracellular] + Adenosine [extracellular] -> H+ [cytosol] + Adenosine [cytosol]

86. sulfate transport in via proton symport, EC 2.A.53.-.-
   Sulfate [extracellular] + H+ [extracellular] -> Sulfate [cytosol] + H+ [cytosol]

87. Branched chain amino acid:H+ symporter (Isoleucine)
   H+ [extracellular] + L-Isoleucine [extracellular] -> H+ [cytosol] + L-Isoleucine [cytosol]

88. ARGt2
   L-Arginine [extracellular] + H+ [extracellular] -> L-Arginine [cytosol] + H+ [cytosol]

89. Dephospho-CoA transporter
   2 H+ [extracellular] + Dephospho-CoA [extracellular] -> 2 H+ [cytosol] + Dephospho-CoA [cytosol]

90. folate transport via proton simport
   H+ [extracellular] + Folate [extracellular] -> H+ [cytosol] + Folate [cytosol]

91. L-tryptophan transport in via proton symport, EC 2.A.3.1.-
   L-Tryptophan [extracellular] + H+ [extracellular] -> L-Tryptophan [cytosol] + H+ [cytosol]

92. Copper transport via ABC system
   H2O [cytosol] + ATP [cytosol] + Cu2+ [extracellular] -> ADP [cytosol] + Phosphate [cytosol] + Cu2+ [cytosol] + H+ [cytosol]
   Genes: 508451_._25_._peg_._273

93. Copper-transporting ATPase, EC 3.6.3.-, 3.6.3.4, 3.A.3.-.-
   H2O [cytosol] + ATP [cytosol] + Cu2+ [cytosol] -> ADP [cytosol] + Phosphate [cytosol] + Cu2+ [extracellular] + H+ [cytosol]
   Genes: 508451_._25_._peg_._273

94. Mg2+-importing ATPase, EC 3.6.3.2, 7.2.2.m
   H2O [cytosol] + ATP [cytosol] + Mg [extracellular] -> ADP [cytosol] + Phosphate [cytosol] + H+ [cytosol] + Mg [cytosol]

95. magnesium transport in/out via permease (no H+), EC 1.A.35.-.-
   Mg [cytosol] <-> Mg [extracellular]
   Genes: 508451_._25_._peg_._237

Genes: 508451_._25_._peg_._306, 508451_._25_._peg_._1810, 508451_._25_._peg_._1812, 508451_._25_._peg_._273, 508451_._25_._peg_._131, 508451_._25_._peg_._818, 508451_._25_._peg_._1265, 508451_._25_._peg_._557, 508451_._25_._peg_._1267, 508451_._25_._peg_._555, 508451_._25_._peg_._1264, 508451_._25_._peg_._556, 508451_._25_._peg_._1218, 508451_._25_._peg_._1268, 508451_._25_._peg_._1482, 508451_._25_._peg_._1875, 508451_._25_._peg_._553, 508451_._25_._peg_._632, 508451_._25_._peg_._926, 508451_._25_._peg_._1722, 508451_._25_._peg_._1508, 508451_._25_._peg_._1112, 508451_._25_._peg_._1975, 508451_._25_._peg_._1109, 508451_._25_._peg_._1110, 508451_._25_._peg_._1106, 508451_._25_._peg_._1107, 508451_._25_._peg_._1108, 508451_._25_._peg_._305, 508451_._25_._peg_._1718, 508451_._25_._peg_._1772, 508451_._25_._peg_._1139, 508451_._25_._peg_._1140, 508451_._25_._peg_._1290, 508451_._25_._peg_._616, 508451_._25_._peg_._1026, 508451_._25_._peg_._1085, 508451_._25_._peg_._1087, 508451_._25_._peg_._1088, 508451_._25_._peg_._1274, 508451_._25_._peg_._1339, 508451_._25_._peg_._1471, 508451_._25_._peg_._1474, 508451_._25_._peg_._1352, 508451_._25_._peg_._1791, 508451_._25_._peg_._1792, 508451_._25_._peg_._1793, 508451_._25_._peg_._327, 508451_._25_._peg_._237, 508451_._25_._peg_._474, 508451_._25_._peg_._1956, 508451_._25_._peg_._285, 508451_._25_._peg_._286, 508451_._25_._peg_._289, 508451_._25_._peg_._492, 508451_._25_._peg_._1679, 508451_._25_._peg_._166, 508451_._25_._peg_._167, 508451_._25_._peg_._1131, 508451_._25_._peg_._566, 508451_._25_._peg_._574, 508451_._25_._peg_._575, 508451_._25_._peg_._571, 508451_._25_._peg_._573

Subsystem: Transport